Pathway: Metabolic pathways - Theropithecus gelada (gelada) (part 14 of 14)
KEGG pathway tge01100
Organism: Theropithecus gelada (gelada) (Eukaryotes > Animals > Mammals > Primates)
The steps and any description are KEGG's general ones. This genome's genes are matched to them by orthology.

Further reactions
- FADH2 <=> FAD. FAD + NADPH + H+ <=> FADH2 + NADP+ (R09520, EC 1.5.1.30). Catalysed by biliverdin reductase / flavin reductase: BLVRB.
- Phosphatidylinositol-3,4,5-trisphosphate <=> 1-Phosphatidyl-1D-myo-inositol 3,4-bisphosphate. Phosphatidylinositol-3,4,5-trisphosphate + H2O <=> 1-Phosphatidyl-1D-myo-inositol 3,4-bisphosphate + Orthophosphate (R09827, EC 3.1.3.36, 3.1.3.86). Catalysed by inositol polyphosphate 5-phosphatase INPP5B/F: INPP5B, OCRL; phosphatidylinositol-3,4,5-trisphosphate 5-phosphatase 1: INPP5D (112636141); phosphatidylinositol-3,4,5-trisphosphate 5-phosphatase 2: INPPL1 (112606179); inositol polyphosphate 5-phosphatase INPP5E: INPP5E; synaptojanin: SYNJ1, SYNJ2.
- Leukotriene C4 <=> Leukotriene D4. Leukotriene C4 + H2O <=> Leukotriene D4 + L-Glutamate (R09875, EC 3.4.19.14). Catalysed by gamma-glutamyltranspeptidase / glutathione hydrolase / leukotriene-C4 hydrolase: GGT1, GGT5, 112632638.
- 2,3-Epoxymenaquinone <=> Menaquinol. 2,3-Epoxymenaquinone + Gla protein + H2O <=> Menaquinol + Gla protein precursor + CO2 + Oxygen (R09991, EC 4.1.1.90). Catalysed by vitamin K-dependent gamma-carboxylase: GGCX.
- 2,3-Epoxymenaquinone <=> Menaquinone. 2,3-Epoxymenaquinone + Dithiothreitol <=> Menaquinone + Oxidized dithiothreitol + H2O (R09992, EC 1.17.4.4). Catalysed by vitamin-K-epoxide reductase (warfarin-sensitive): VKORC1, VKORC1L1, 112620583.
- Linamarin <=> Acetone cyanohydrin. Linamarin + H2O <=> Acetone cyanohydrin + beta-D-Glucose (R10040, EC 3.2.1.21). Catalysed by beta-glucosidase: 112624661.
- N-Acetylaspartylglutamylglutamate <=> N-Acetylaspartylglutamate. N-Acetylaspartylglutamylglutamate + H2O <=> N-Acetylaspartylglutamate + L-Glutamate (R10688, EC 3.4.17.21). Catalysed by glutamate carboxypeptidase II (folate hydrolase 1): FOLH1 (112606075).
- N-Acetylaspartylglutamate <=> N-Acetyl-L-aspartate. ATP + N-Acetyl-L-aspartate + L-Glutamate <=> ADP + Orthophosphate + N-Acetylaspartylglutamate (R10678, EC 6.3.2.41, 6.3.2.42). Catalysed by beta-citrylglutamate/N-acetylaspartylglutamate synthase: RIMKLB; N-acetylaspartylglutamate/N-acetylaspartylglutamylglutamate synthase: RIMKLA (112631615).
- N-Acetylaspartylglutamate <=> N-Acetyl-L-aspartate. N-Acetylaspartylglutamate + H2O <=> N-Acetyl-L-aspartate + L-Glutamate (R10687, EC 3.4.17.21). Catalysed by glutamate carboxypeptidase II (folate hydrolase 1): FOLH1.
- N-Acetylaspartylglutamylglutamate <=> N-Acetylaspartylglutamate. ATP + N-Acetylaspartylglutamate + L-Glutamate <=> ADP + Orthophosphate + N-Acetylaspartylglutamylglutamate (R10693, EC 6.3.2.42). Catalysed by N-acetylaspartylglutamate/N-acetylaspartylglutamylglutamate synthase: RIMKLA.
- Very-long-chain (3R)-3-hydroxyacyl-CoA <=> Very-long-chain 3-oxoacyl-CoA. Very-long-chain (3R)-3-hydroxyacyl-CoA + NADP+ <=> Very-long-chain 3-oxoacyl-CoA + NADPH + H+ (R10826, EC 1.1.1.330). Catalysed by 17beta-estradiol 17-dehydrogenase / very-long-chain 3-oxoacyl-CoA reductase: HSD17B12.
- Very-long-chain (3R)-3-hydroxyacyl-CoA <=> Very-long-chain trans-2,3-dehydroacyl-CoA. Very-long-chain (3R)-3-hydroxyacyl-CoA <=> Very-long-chain trans-2,3-dehydroacyl-CoA + H2O (R10827, EC 4.2.1.134). Catalysed by very-long-chain (3R)-3-hydroxyacyl-CoA dehydratase: HACD4 (112608746), HACD2 (112619076), HACD3 (112627753), HACD1 (112631000).
- 1-Phosphatidyl-1D-myo-inositol 3,5-bisphosphate <=> 1-Phosphatidyl-1D-myo-inositol 5-phosphate. 1-Phosphatidyl-1D-myo-inositol 3,5-bisphosphate + H2O <=> 1-Phosphatidyl-1D-myo-inositol 5-phosphate + Orthophosphate (R10928, EC 3.1.3.95). Catalysed by myotubularin: MTM1; myotubularin-related protein 1/2: MTMR2 (112605623), MTMR1 (112616573); myotubularin-related protein 3/4: MTMR4 (112609670), MTMR3 (112632900); myotubularin-related protein 6/7/8: MTMR6 (112610820), MTMR8 (112616460), MTMR7 (112629760); myotubularin-related protein 14: MTMR14 (112618577).
- 1-Phosphatidyl-1D-myo-inositol 5-phosphate <=> 1-Phosphatidyl-D-myo-inositol 4,5-bisphosphate. ATP + 1-Phosphatidyl-1D-myo-inositol 5-phosphate <=> ADP + 1-Phosphatidyl-D-myo-inositol 4,5-bisphosphate (R05803, EC 2.7.1.149). Catalysed by 1-phosphatidylinositol-5-phosphate 4-kinase: PIP4K2B (112608931), 112621803, PIP4K2A (112631709), PIP4K2C (112634156).
- (S)-2-Aminobutanoate <=> 2-Oxobutanoate. (S)-2-Aminobutanoate + 2-Oxoglutarate <=> 2-Oxobutanoate + L-Glutamate (R10991, EC 2.6.1.42). Catalysed by branched-chain amino acid aminotransferase: BCAT2, BCAT1.
- (S)-2-Aminobutanoate <=> 2-Oxobutanoate. L-Alanine + 2-Oxobutanoate <=> Pyruvate + (S)-2-Aminobutanoate (R10992, EC 2.6.1.44). Catalysed by alanine-glyoxylate transaminase / (R)-3-amino-2-methylpropionate-pyruvate transaminase: AGXT2.
- (S)-2-Aminobutanoate <=> gamma-L-Glutamyl-L-2-aminobutyrate. ATP + L-Glutamate + (S)-2-Aminobutanoate <=> ADP + Orthophosphate + gamma-L-Glutamyl-L-2-aminobutyrate (R10993, EC 6.3.2.2). Catalysed by glutamate---cysteine ligase catalytic subunit: GCLC; glutamate---cysteine ligase regulatory subunit: GCLM.
- gamma-L-Glutamyl-L-2-aminobutyrate <=> Ophthalmate. ATP + gamma-L-Glutamyl-L-2-aminobutyrate + Glycine <=> ADP + Orthophosphate + Ophthalmate (R10994, EC 6.3.2.3). Catalysed by glutathione synthase: GSS.
- Isomaltose <=> D-Glucose. Isomaltose + H2O <=> alpha-D-Glucose + D-Glucose (R01718, EC 3.2.1.10). Catalysed by sucrase-isomaltase: SI.
- 1-Phosphatidyl-1D-myo-inositol 3,5-bisphosphate <=> 1-Phosphatidyl-1D-myo-inositol 3-phosphate. 1-Phosphatidyl-1D-myo-inositol 3,5-bisphosphate + H2O <=> 1-Phosphatidyl-1D-myo-inositol 3-phosphate + Orthophosphate (R12124, EC 3.1.3.-). Catalysed by phosphatidylinositol 3,5-bisphosphate 5-phosphatase: FIG4 (112622709).
- Polyprenol <=> Dolichol. Dolichol + NADP+ <=> Polyprenol + NADPH + H+ (R12299, EC 1.3.1.94). Catalysed by 3-oxo-5-alpha-steroid 4-dehydrogenase 3 / polyprenol reductase: SRD5A3.
- Dolichol <=> Dolichyl phosphate. CTP + Dolichol <=> CDP + Dolichyl phosphate (R01018, EC 2.7.1.108). Catalysed by dolichol kinase: DOLK (112607574).
- Dolichol <=> Dolichal. Dolichol + NADP+ <=> Dolichal + NADPH + H+ (R13403, EC 1.1.1.441). Catalysed by polyprenol dehydrogenase [NAD(P)H]: DHRSX (112615536).
- Dolichal <=> ditrans,polycis-Polyprenal. Dolichal + NADP+ <=> ditrans,polycis-Polyprenal + NADPH + H+ (R13444, EC 1.3.1.94). Catalysed by 3-oxo-5-alpha-steroid 4-dehydrogenase 3 / polyprenol reductase: SRD5A3.
- C22972 <=> C22966 + Hexadecanoic acid. C22972 + H2O <=> C22966 + Hexadecanoic acid (R12687, EC 3.-.-.-). Catalysed by GPI inositol-deacylase: PGAP1.
- C22966 <=> C22967. C22966 + H2O <=> C22967 + Unsaturated fatty acid (R13395, EC 3.1.1.-). Catalysed by post-GPI attachment to proteins factor 3: PGAP3.
- Daidzin <=> Daidzein. Daidzin + H2O <=> Daidzein + beta-D-Glucose (R13051, EC 3.2.1.21). Catalysed by beta-glucosidase: 112624661.
- Sialyl-3-paragloboside <=> IV4GalNAcb-SPG ganglioside. Sialyl-3-paragloboside + UDP-N-acetyl-D-galactosamine <=> IV4GalNAcb-SPG ganglioside + UDP (R13169, EC 2.4.1.165). Catalysed by beta-1,4-N-acetylgalactosaminyltransferase 2: B4GALNT2 (112609766).
- Globo-H <=> Globo-A. Globo-H + UDP-N-acetyl-D-galactosamine <=> Globo-A + UDP (R13171, EC 2.4.1.40). Catalysed by histo-blood group ABO system transferase: ABO.
- Globo-H <=> Globo-B. Globo-H + UDP-D-galactose <=> Globo-B + UDP (R13172, EC 2.4.1.37). Catalysed by histo-blood group ABO system transferase: ABO.
- Type II A antigen <=> III3,IV2Fuca,IV3GalNAca-nLc4-Cer. Type II A antigen + GDP-L-fucose <=> III3,IV2Fuca,IV3GalNAca-nLc4-Cer + GDP (R13173, EC 2.4.1.65). Catalysed by galactoside 3(4)-fucosyltransferase 3: 112613050.
- 5alpha-Pregnane-3,20-dione <=> 5alpha-Pregnan-17alpha-ol-3,20-dione. 5alpha-Pregnane-3,20-dione + [Reduced NADPH---hemoprotein reductase] + Oxygen <=> 5alpha-Pregnan-17alpha-ol-3,20-dione + [Oxidized NADPH---hemoprotein reductase] + H2O (R13212, EC 1.14.14.19). Catalysed by steroid 17alpha-monooxygenase / 17alpha-hydroxyprogesterone deacetylase: CYP17A1.
- (GlcN)1 (Man)3 (EtN)2 (P)2 (protein)1 (Ino-P)1 <=> (GalNAc)1 (GlcN)1 (Man)3 (EtN)2 (P)2 (protein)1 (Ino-P)1. UDP-N-acetyl-D-galactosamine + G13046 <=> UDP + G13350 (R13390). Catalysed by post-GPI attachment to proteins factor 4: PGAP4 (112608472).
- (GalNAc)1 (GlcN)1 (Man)3 (EtN)2 (P)2 (protein)1 (Ino-P)1 <=> (Gal)1 (GalNAc)1 (GlcN)1 (Man)3 (EtN)2 (P)2 (protein)1 (Ino-P)1. UDP-D-galactose + G13350 <=> UDP + G13351 (R13391, EC 2.4.1.62). Catalysed by ganglioside galactosyltransferase: B3GALT4.
- Polyprenol <=> ditrans,polycis-Polyprenal. Polyprenol + NAD+ <=> ditrans,polycis-Polyprenal + NADH + H+ (R13402, EC 1.1.1.441). Catalysed by polyprenol dehydrogenase [NAD(P)H]: DHRSX.
- 21-Deoxycortisol <=> 11beta-Hydroxyandrost-4-ene-3,17-dione. 21-Deoxycortisol + [Reduced NADPH---hemoprotein reductase] + Oxygen <=> 11beta-Hydroxyandrost-4-ene-3,17-dione + Acetate + [Oxidized NADPH---hemoprotein reductase] + H2O (R13460, EC 1.14.14.32). Catalysed by steroid 17alpha-monooxygenase / 17alpha-hydroxyprogesterone deacetylase: CYP17A1.
- Acyl-[acyl-carrier protein] + Malonyl-[acyl-carrier protein] <=> 3-Oxoacyl-[acyl-carrier protein] + CO2 + Acyl-carrier protein (R02768, EC 2.3.1.179). Catalysed by 3-oxoacyl-[acyl-carrier-protein] synthase II: OXSM.

Other genes on the map
- UQCRFS1 (112612521): cytochrome b-c1 complex subunit Rieske, mitochondrial [K00411; EC 7.1.1.8]
- CYTB (14216793): cytochrome b [K00412]
- CYC1 (112630716): ubiquinol-cytochrome c reductase cytochrome c1 subunit [K00413]
- UQCRC1 (112617422): ubiquinol-cytochrome c reductase core subunit 1 [K00414]
- UQCRC2 (112614032): ubiquinol-cytochrome c reductase core subunit 2 [K00415]
- 112625326: ubiquinol-cytochrome c reductase subunit 6 [K00416]
- UQCRH (112627976): ubiquinol-cytochrome c reductase subunit 6 [K00416]
- UQCRB (112629957): ubiquinol-cytochrome c reductase subunit 7 [K00417]
- 112622263: ubiquinol-cytochrome c reductase subunit 8 [K00418]
- UQCRQ (112626949): ubiquinol-cytochrome c reductase subunit 8 [K00418]
- UQCR10 (112633559): ubiquinol-cytochrome c reductase subunit 9 [K00419]
- UQCR11 (112612362): ubiquinol-cytochrome c reductase subunit 10 [K00420]
- SCD5 (112624888): stearoyl-CoA desaturase 5 [K00507; EC 1.14.19.1]
- SCD (112631751): acyl-CoA desaturase [K00507; EC 1.14.19.1]
- B3GAT1 (112606456): galactosylgalactosylxylosylprotein 3-beta-glucuronosyltransferase 1 [K00735; EC 2.4.1.135]
- ST6GAL2 (112604770): beta-galactoside alpha-2,6-sialyltransferase 2 [K00779; EC 2.4.3.1]
- ATP4A (112613167): potassium-transporting ATPase alpha chain 1 [K01542; EC 7.2.2.19]
- ATP4B (112610870): potassium-transporting ATPase subunit beta [K01543; EC 7.2.2.19]
- ATP12A (112610847): potassium-transporting ATPase alpha chain 2 [K01544; EC 7.2.2.19]
- GLCE (112627967): D-glucuronyl C5-epimerase isoform X1 [K01793; EC 5.1.3.17]
- ATP8 (14216785): ATP synthase F0 subunit 8 [K02125]
- ATP6 (14216786): ATP synthase F0 subunit 6 [K02126]
- ATP5PB (112612747): ATP synthase F(0) complex subunit B1, mitochondrial [K02127]
- ATP5MC1 (112609943): ATP synthase F(0) complex subunit C1, mitochondrial isoform X1 [K02128]
- 112613437: F-type H+-transporting ATPase subunit c [K02128]
- 112616365: F-type H+-transporting ATPase subunit c [K02128]
- ATP5MC2 (112634425): ATP synthase F(0) complex subunit C2, mitochondrial isoform X1 [K02128]
- ATP5MC3 (112636339): ATP synthase F(0) complex subunit C3, mitochondrial isoform X1 [K02128]
- 112612967: ATP synthase subunit f, mitochondrial-like isoform X1 [K02130]
- 112626349: ATP synthase subunit f, mitochondrial-like isoform X1 [K02130]
- ATP5PF (112620372): ATP synthase-coupling factor 6, mitochondrial isoform X1 [K02131]
- ATP5F1A (112611294): ATP synthase subunit alpha, mitochondrial isoform X1 [K02132]
- 112621045: F-type H+-transporting ATPase subunit alpha [K02132]
- ATP5F1B (112634151): ATP synthase subunit beta, mitochondrial [K02133; EC 7.1.2.2]
- ATP5F1D (112613466): ATP synthase subunit delta, mitochondrial [K02134]
- ATP5F1E (112632659): ATP synthase subunit epsilon, mitochondrial [K02135]
- ATP5F1C (112631216): ATP synthase subunit gamma, mitochondrial isoform X1 [K02136]
- ATP5PO (112620573): ATP synthase subunit O, mitochondrial isoform X1 [K02137]
- ATP5PD (112609716): ATP synthase subunit d, mitochondrial isoform X1 [K02138]
- 112618317: F-type H+-transporting ATPase subunit d [K02138]
- ATP5MG (112605825): F-type H+-transporting ATPase subunit g [K02140]
- ATP6V1H (112629699): V-type H+-transporting ATPase subunit H [K02144]
- ATP6V1A (112618420): V-type proton ATPase catalytic subunit A isoform X1 [K02145; EC 7.1.2.2]
- ATP6V0D1 (112613785): V-type H+-transporting ATPase subunit d [K02146]
- ATP6V0D2 (112630389): V-type H+-transporting ATPase subunit d [K02146]
- ATP6V1B1 (112604453): V-type H+-transporting ATPase subunit B [K02147]
- ATP6V1B2 (112629716): V-type H+-transporting ATPase subunit B [K02147]
- ATP6V1C2 (112605028): V-type H+-transporting ATPase subunit C [K02148]
- ATP6V1C1 (112629936): V-type H+-transporting ATPase subunit C [K02148]
- ATP6V1D (112629022): V-type H+-transporting ATPase subunit D [K02149]
- ATP6V1E2 (112604877): V-type H+-transporting ATPase subunit E [K02150]
- ATP6V1E1 (112633013): V-type H+-transporting ATPase subunit E [K02150]
- ATP6V1F (112620639): V-type H+-transporting ATPase subunit F [K02151]
- ATP6V1G1 (112607832): V-type H+-transporting ATPase subunit G [K02152]
- ATP6V1G2 (112623652): V-type H+-transporting ATPase subunit G [K02152]
- ATP6V1G3 (112635294): V-type H+-transporting ATPase subunit G [K02152]
- ATP6V0E1 (112625813): V-type H+-transporting ATPase subunit e [K02153]
- TCIRG1 (112607275): V-type H+-transporting ATPase subunit a [K02154]
- ATP6V0A1 (112610294): V-type H+-transporting ATPase subunit a [K02154]
- ATP6V0A4 (112620848): V-type H+-transporting ATPase subunit a [K02154]
- ATP6V0A2 (112635528): V-type H+-transporting ATPase subunit a [K02154]
- ATP6V0C (112613952): V-type H+-transporting ATPase 16kDa proteolipid subunit [K02155]
- 112623613: V-type H+-transporting ATPase 16kDa proteolipid subunit [K02155]
- COX1 (14216783): cytochrome c oxidase subunit I [K02256; EC 7.1.1.9]
- COX11 (112609102): cytochrome c oxidase assembly protein subunit 11 [K02258]
- COX17 (112619224): cytochrome c oxidase assembly protein subunit 17 [K02260]
- COX2 (14216784): cytochrome c oxidase subunit II [K02261]
- COX3 (14216787): cytochrome c oxidase subunit III [K02262]
- 112606424: cytochrome c oxidase subunit 4 [K02263]
- COX4I1 (112613728): cytochrome c oxidase subunit 4 [K02263]
- COX4I2 (112617677): cytochrome c oxidase subunit 4 [K02263]
- 112635964: cytochrome c oxidase subunit 4 [K02263]
- COX5A (112627705): cytochrome c oxidase subunit 5a [K02264]
- 112628394: cytochrome c oxidase subunit 5a [K02264]
- COX5B (112604612): cytochrome c oxidase subunit 5b [K02265]
- COX6A2 (112614382): cytochrome c oxidase subunit 6a [K02266]
- 112628289: cytochrome c oxidase subunit 6a [K02266]
- COX6A1 (112635525): cytochrome c oxidase subunit 6a [K02266]
- COX6B1 (112612681): cytochrome c oxidase subunit 6b [K02267]
- COX6B2 (112613445): cytochrome c oxidase subunit 6b [K02267]
- 112624362: cytochrome c oxidase subunit 6c [K02268]
- COX6C (112629896): cytochrome c oxidase subunit 6c [K02268]
- COX7A1 (112613292): cytochrome c oxidase subunit 7a [K02270]
- COX7A2 (112622815): cytochrome c oxidase subunit 7a [K02270]
- COX7A2L (112636926): cytochrome c oxidase subunit 7a [K02270]
- 112614586: cytochrome c oxidase subunit 7b [K02271]
- COX7B (112615961): cytochrome c oxidase subunit 7b [K02271]
- COX7B2 (112625015): cytochrome c oxidase subunit 7b [K02271]
- 112608233: cytochrome c oxidase subunit 7c [K02272]
- 112615791: cytochrome c oxidase subunit 7c [K02272]
- 112623895: cytochrome c oxidase subunit 7c [K02272]
- COX7C (112626418): cytochrome c oxidase subunit 7c [K02272]
- 112626740: cytochrome c oxidase subunit 7c [K02272]
- 112627665: cytochrome c oxidase subunit 7c [K02272]
- 112630428: cytochrome c oxidase subunit 7c [K02272]
- 112635225: cytochrome c oxidase subunit 7c [K02272]
- COX8A (112606821): cytochrome c oxidase subunit 8 [K02273]
- COX8C (112628680): cytochrome c oxidase subunit 8 [K02273]
- FUOM (112631262): fucose mutarotase isoform X1 [K02431; EC 5.1.3.29]
- GNPDA2 (112624622): glucosamine-6-phosphate isomerase 2 isoform X1 [K02564; EC 3.5.99.6]
- GNPDA1 (112625933): glucosamine-6-phosphate isomerase 1 isoform X1 [K02564; EC 3.5.99.6]
- NDST1 (112626086): bifunctional heparan sulfate N-deacetylase/N-sulfotransferase 1 isoform X1 [K02576; EC 3.5.1.-, 2.8.2.8]
- NDST2 (112631365): bifunctional heparan sulfate N-deacetylase/N-sulfotransferase 2 isoform X1 [K02577; EC 3.5.1.-, 2.8.2.8]
- NDST3 (112624565): bifunctional heparan sulfate N-deacetylase/N-sulfotransferase 3 [K02578; EC 3.5.1.-, 2.8.2.8]
- 112624831: bifunctional heparan sulfate N-deacetylase/N-sulfotransferase 4 [K02579; EC 3.5.1.-, 2.8.2.8]
- SLC33A1 (112618941): MFS transporter, PAT family, solute carrier family 33 (acetyl-CoA transportor), member 1 [K03372; EC 2.3.1.-]
- ATP6V0B (112612700): V-type H+-transporting ATPase 21kDa proteolipid subunit [K03661]
- ATP6AP1 (112615082): V-type H+-transporting ATPase S1 subunit [K03662]
- ST3GAL6 (112619485): type 2 lactosamine alpha-2,3-sialyltransferase isoform X1 [K03792; EC 2.4.3.6]
- NDUFS4 (112626570): NADH dehydrogenase [ubiquinone] iron-sulfur protein 4, mitochondrial isoform X1 [K03937]
- 112609240: NADH dehydrogenase (ubiquinone) Fe-S protein 5 [K03938]
- 112622743: NADH dehydrogenase (ubiquinone) Fe-S protein 5 [K03938]
- NDUFS5 (112629288): NADH dehydrogenase [ubiquinone] iron-sulfur protein 5 [K03938]
- NDUFS6 (112626761): NADH dehydrogenase [ubiquinone] iron-sulfur protein 6, mitochondrial [K03939]
- NDUFV3 (112621241): NADH dehydrogenase [ubiquinone] flavoprotein 3, mitochondrial isoform X1 [K03944]
- NDUFA1 (112615542): NADH dehydrogenase [ubiquinone] 1 alpha subcomplex subunit 1 [K03945]
- NDUFA2 (112625847): NADH dehydrogenase [ubiquinone] 1 alpha subcomplex subunit 2 [K03946]
- NDUFA3 (112613085): NADH dehydrogenase [ubiquinone] 1 alpha subcomplex subunit 3 [K03947]
- COXFA4 (112621481): cytochrome c oxidase subunit NDUFA4 [K03948]
- COXFA4L2 (112634798): NADH dehydrogenase [ubiquinone] 1 alpha subcomplex subunit 4-like 2 isoform X1 [K03948]
- 112636696: NADH dehydrogenase (ubiquinone) 1 alpha subcomplex subunit 4 [K03948]
- 112608567: NADH dehydrogenase (ubiquinone) 1 alpha subcomplex subunit 5 [K03949]
- NDUFA5 (112621399): NADH dehydrogenase [ubiquinone] 1 alpha subcomplex subunit 5 isoform X1 [K03949]
- 112628330: NADH dehydrogenase (ubiquinone) 1 alpha subcomplex subunit 5 [K03949]
- 112630223: NADH dehydrogenase (ubiquinone) 1 alpha subcomplex subunit 5 [K03949]
- NDUFA6 (112632627): NADH dehydrogenase [ubiquinone] 1 alpha subcomplex subunit 6 [K03950]
- NDUFA7 (112612771): NADH dehydrogenase [ubiquinone] 1 alpha subcomplex subunit 7 [K03951]
- NDUFA8 (112608181): NADH dehydrogenase [ubiquinone] 1 alpha subcomplex subunit 8 isoform X1 [K03952]
- NDUFA9 (112634249): NADH dehydrogenase [ubiquinone] 1 alpha subcomplex subunit 9, mitochondrial [K03953]
- NDUFA10 (112636085): NADH dehydrogenase [ubiquinone] 1 alpha subcomplex subunit 10, mitochondrial isoform X1 [K03954]
- 112608689: NADH dehydrogenase (ubiquinone) 1 alpha/beta subcomplex 1, acyl-carrier protein [K03955]
- NDUFAB1 (112613904): acyl carrier protein, mitochondrial [K03955]
- NDUFA11 (112612386): NADH dehydrogenase [ubiquinone] 1 alpha subcomplex subunit 11 [K03956]
- NDUFB1 (112628956): LOW QUALITY PROTEIN: NADH dehydrogenase [ubiquinone] 1 beta subcomplex subunit 1 [K03957]
- NDUFB2 (112620355): NADH dehydrogenase [ubiquinone] 1 beta subcomplex subunit 2, mitochondrial isoform X1 [K03958]
- 112628743: NADH dehydrogenase (ubiquinone) 1 beta subcomplex subunit 3 [K03959]
- NDUFB3 (112636373): NADH dehydrogenase [ubiquinone] 1 beta subcomplex subunit 3 [K03959]
- NDUFB4 (112619637): NADH dehydrogenase [ubiquinone] 1 beta subcomplex subunit 4 [K03960]
- NDUFB5 (112617157): NADH dehydrogenase [ubiquinone] 1 beta subcomplex subunit 5, mitochondrial isoform X1 [K03961]
- NDUFB6 (112607798): NADH dehydrogenase [ubiquinone] 1 beta subcomplex subunit 6 isoform X1 [K03962]
- 112619172: NADH dehydrogenase (ubiquinone) 1 beta subcomplex subunit 6 [K03962]
- NDUFB7 (112612516): NADH dehydrogenase [ubiquinone] 1 beta subcomplex subunit 7 [K03963]
- NDUFB8 (112630968): NADH dehydrogenase [ubiquinone] 1 beta subcomplex subunit 8, mitochondrial isoform X1 [K03964]
- NDUFB9 (112630558): NADH dehydrogenase [ubiquinone] 1 beta subcomplex subunit 9 isoform X1 [K03965]
- NDUFB10 (112614171): NADH dehydrogenase [ubiquinone] 1 beta subcomplex subunit 10 [K03966]
- 112605395: NADH dehydrogenase (ubiquinone) 1 subunit C1 [K03967]
- NDUFC1 (112624472): NADH dehydrogenase [ubiquinone] 1 subunit C1, mitochondrial [K03967]
- NDUFC2 (112606135): NADH dehydrogenase [ubiquinone] 1 subunit C2 isoform X1 [K03968]
- GPAA1 (112630022): glycosylphosphatidylinositol anchor attachment 1 protein isoform X1 [K05289]
- PIGK (112634688): GPI-anchor transamidase [K05290]
- PIGS (112609351): GPI transamidase component PIG-S isoform X1 [K05291]
- PIGT (112633287): GPI transamidase component PIG-T isoform X1 [K05292]
- PIGU (112633327): phosphatidylinositol glycan anchor biosynthesis class U protein isoform X1 [K05293]
- 112605628: cytochrome c [K08738]
- 112608628: cytochrome c [K08738]
- 112611588: cytochrome c [K08738]
- 112614550: cytochrome c [K08738]
- 112618713: cytochrome c [K08738]
- 112620387: cytochrome c [K08738]
- CYCS (112621297): cytochrome c [K08738]
- 112622774: cytochrome c [K08738]
- 112623008: cytochrome c [K08738]
- 112625466: cytochrome c [K08738]
- 112626808: cytochrome c [K08738]
- 112634215: cytochrome c [K08738]
- B4GALNT3 (112634023): beta-1,4-N-acetylgalactosaminyltransferase 3 [K09656; EC 2.4.1.244]
- B4GALNT4 (112606611): N-acetyl-beta-glucosaminyl-glycoprotein 4-beta-N-acetylgalactosaminyltransferase 1 [K09657; EC 2.4.1.244]
- CHST8 (112612780): carbohydrate 4-sulfotransferase 8 [K09672; EC 2.8.2.-]
- CHST9 (112611438): carbohydrate 4-sulfotransferase 9 [K09673; EC 2.8.2.-]
- CHST10 (112605188): carbohydrate 3-sulfotransferase 10 [K09674; EC 2.8.2.-]
- B3GAT2 (112622856): galactosylgalactosylxylosylprotein 3-beta-glucuronosyltransferase 2 isoform X1 [K10157; EC 2.4.1.135]
- FADS1 (112606126): fatty acid desaturase 1 [K10224; EC 1.14.19.44]
- NDUFB11 (112615814): NADH dehydrogenase [ubiquinone] 1 beta subcomplex subunit 11, mitochondrial isoform X1 [K11351]
- NDUFA12 (112634410): NADH dehydrogenase [ubiquinone] 1 alpha subcomplex subunit 12 isoform X1 [K11352]
- NDUFA13 (112612378): NADH dehydrogenase [ubiquinone] 1 alpha subcomplex subunit 13 isoform X1 [K11353]
- PDHX (112606013): dihydrolipoamide dehydrogenase-binding protein of pyruvate dehydrogenase complex [K13997]
- PFKFB1 (112615660): 6-phosphofructo-2-kinase/fructose-2, 6-bisphosphatase 1 isoform X1 [K19028; EC 2.7.1.105, 3.1.3.46]
- PFKFB2 (112629239): 6-phosphofructo-2-kinase/fructose-2, 6-bisphosphatase 2 isoform X1 [K19029; EC 2.7.1.105, 3.1.3.46]
- PFKFB4 (112619186): 6-phosphofructo-2-kinase/fructose-2, 6-bisphosphatase 4 isoform X1 [K19030; EC 2.7.1.105, 3.1.3.46]

Modules complete in this genome
- Steroid hormone biosynthesis, cholesterol => pregnenolone => progesterone (M00107)
- C21-Steroid hormone biosynthesis, progesterone => cortisol/cortisone (M00109)
- C19/C18-Steroid hormone biosynthesis, pregnenolone => androstenedione => estrone (M00110)
- Serine biosynthesis, glycerate-3P => serine (M00020)
- GABA (gamma-Aminobutyrate) shunt (M00027)
- Thyroid hormone biosynthesis, tyrosine => triiodothyronine/thyroxine (M00043)
- C10-C20 isoprenoid biosynthesis, non-plant eukaryotes (M00367)
- Urea cycle (M00029)
- Methionine degradation (M00035)
- Ubiquinone biosynthesis, eukaryotes, 4-hydroxybenzoate + polyprenyl-PP => ubiquinone (M00128)
- Pyrimidine degradation, uracil => beta-alanine, thymine => 3-aminoisobutanoate (M00046)
- De novo purine biosynthesis, PRPP + glutamine => IMP (M00048)
- Adenine ribonucleotide biosynthesis, IMP => ADP,ATP (M00049)
- Guanine ribonucleotide biosynthesis, IMP => GDP,GTP (M00050)
- Pyrimidine ribonucleotide biosynthesis, UMP => UDP/UTP,CDP/CTP (M00052)
- Inositol phosphate metabolism, PI=> PIP2 => Ins(1,4,5)P3 => Ins(1,3,4,5)P4 (M00130)
- Inositol phosphate metabolism, Ins(1,3,4,5)P4 => Ins(1,3,4)P3 => myo-inositol (M00131)
- Inositol phosphate metabolism, Ins(1,3,4)P3 => phytate (M00132)
- Polyamine biosynthesis, arginine => ornithine => putrescine (M00134)
- Lysine degradation, lysine => saccharopine => acetoacetyl-CoA (M00032)
- Deoxyribonucleotide biosynthesis, ADP/GDP/CDP/UDP => dATP/dGTP/dCTP/dUTP (M00053)
- Methionine salvage pathway (M00034)
- Leucine degradation, leucine => acetoacetate + acetyl-CoA (M00036)
- beta-Oxidation, acyl-CoA synthesis (M00086)
- GABA biosynthesis, eukaryotes, putrescine => GABA (M00135)
- GPI-anchor biosynthesis, core oligosaccharide (M00065)
- Lactosylceramide biosynthesis (M00066)
- C1-unit interconversion, eukaryotes (M00141)
- NADH:ubiquinone oxidoreductase, mitochondria (M00142)
- N-glycan precursor biosynthesis (M00055)
- O-glycan biosynthesis, mucin type core (M00056)
- Glycosaminoglycan biosynthesis, linkage tetrasaccharide (M00057)
- Glycosaminoglycan biosynthesis, chondroitin sulfate backbone (M00058)
- Glycosaminoglycan biosynthesis, heparan sulfate backbone (M00059)
- Cysteine biosynthesis, homocysteine + serine => cysteine (M00338)
- Melatonin biosynthesis, animals, tryptophan => serotonin => melatonin (M00037)
- Tryptophan metabolism, tryptophan => kynurenine => 2-aminomuconate (M00038)
- Catecholamine biosynthesis, tyrosine => dopamine => noradrenaline => adrenaline (M00042)
- Tyrosine degradation, tyrosine => homogentisate (M00044)
- Histidine degradation, histidine => N-formiminoglutamate => glutamate (M00045)
- Creatine pathway (M00047)
- NADH dehydrogenase (ubiquinone) Fe-S protein/flavoprotein complex, mitochondria (M00143)
- NADH dehydrogenase (ubiquinone) 1 alpha subcomplex (M00146)
- NADH dehydrogenase (ubiquinone) 1 beta subcomplex (M00147)
- Succinate dehydrogenase (ubiquinone) (M00148)
- Citrate cycle, first carbon oxidation, oxaloacetate => 2-oxoglutarate (M00010)
- Citrate cycle, second carbon oxidation, 2-oxoglutarate => oxaloacetate (M00011)
- Glycolysis, core module involving three-carbon compounds (M00002)
- Gluconeogenesis, oxaloacetate => fructose-6P (M00003)
- Pentose phosphate pathway (Pentose phosphate cycle) (M00004)
- PRPP biosynthesis, ribose-5P => PRPP (M00005)
- Pentose phosphate pathway, oxidative phase, glucose-6P => ribulose-5P (M00006)
- Glycolysis (Embden-Meyerhof pathway), glucose => pyruvate (M00001)
- Glutathione biosynthesis, glutamate => glutathione (M00118)
- Fatty acid elongation in endoplasmic reticulum (M00415)
- Pentose phosphate pathway, non-oxidative phase, fructose-6P => ribose-5P (M00007)
- Citrate cycle (TCA cycle, Krebs cycle) (M00009)
- Cholecalciferol biosynthesis (M00103)
- Bile acid biosynthesis, cholesterol => cholate/chenodeoxycholate (M00104)
- Conjugated bile acid biosynthesis, cholate => taurocholate/glycocholate (M00106)
- Glucuronate pathway (uronate pathway) (M00014)
- Proline biosynthesis, glutamate => proline (M00015)
- Coenzyme A biosynthesis, pantothenate => CoA (M00120)
- C5 isoprenoid biosynthesis, mevalonate pathway (M00095)
- Acylglycerol degradation (M00098)
- Sphingosine biosynthesis (M00099)
- Sphingosine degradation (M00100)
- Propanoyl-CoA metabolism, propanoyl-CoA => succinyl-CoA (M00741)
- Cytochrome bc1 complex respiratory unit (M00151)
- Cytochrome bc1 complex (M00152)
- Cytochrome c oxidase (M00154)
- UDP-Glc biosynthesis, Glc => UDP-Glc (M00549)
- Betaine biosynthesis, choline => betaine (M00555)
- Glycine cleavage system (M00621)
- Galactose degradation, Leloir pathway, galactose => alpha-D-glucose-1P (M00632)
- UDP-Gal biosynthesis, Gal => UDP-Gal (M00554)
- Sulfoglycolipids biosynthesis, ceramide/1-alkyl-2-acylglycerol => sulfatide/seminolipid (M00067)
- Glycosphingolipid biosynthesis, globo-series, LacCer => Gb4Cer (M00068)
- Glycosphingolipid biosynthesis, ganglio series, LacCer => GT3 (M00069)
- Glycosphingolipid biosynthesis, lacto-series, LacCer => Lc4Cer (M00070)
- Glycosphingolipid biosynthesis, neolacto-series, LacCer => nLc4Cer (M00071)
- N-glycosylation by oligosaccharyltransferase (M00072)
- N-glycan precursor trimming (M00073)
- N-glycan biosynthesis, complex type (M00075)
- Dermatan sulfate degradation (M00076)
- Chondroitin sulfate degradation (M00077)
- V-type ATPase, eukaryotes (M00160)
- Heparan sulfate degradation (M00078)
- Keratan sulfate degradation (M00079)
- Fatty acid biosynthesis, initiation (M00082)
- Fatty acid biosynthesis, elongation (M00083)
- Pyruvate oxidation, pyruvate => acetyl-CoA (M00307)
- Fatty acid elongation in mitochondria (M00085)
- beta-Oxidation (M00087)
- Triacylglycerol biosynthesis (M00089)
- Phosphatidylcholine (PC) biosynthesis, choline => PC (M00090)
- Phosphatidylcholine (PC) biosynthesis, PE => PC (M00091)
- Phosphatidylethanolamine (PE) biosynthesis, ethanolamine => PE (M00092)
- Ceramide biosynthesis (M00094)
- beta-Oxidation, peroxisome, VLCFA (M00861)
- Fatty acid biosynthesis in mitochondria, animals (M00873)
- Heme biosynthesis, animals and fungi, glycine => heme (M00868)
- Tetrahydrobiopterin biosynthesis, GTP => BH4 (M00842)
- Arginine biosynthesis, ornithine => arginine (M00844)
- Glycogen degradation, glycogen => glucose-6P (M00855)
- Glycogen biosynthesis, glucose-1P => glycogen/starch (M00854)
- Lipoic acid biosynthesis, eukaryotes, octanoyl-ACP => dihydrolipoyl-H (M00882)
- Lipoic acid biosynthesis, animals and bacteria, octanoyl-ACP => dihydrolipoyl-H => dihydrolipoyl-E2 (M00883)
- Molybdenum cofactor biosynthesis, GTP => molybdenum cofactor (M00880)
- UDP-GlcNAc biosynthesis, eukaryotes, Fru-6P => UDP-GlcNAc (M00892)
- O-glycan biosynthesis, mannose type (core M3) (M00872)
- beta-Oxidation, peroxisome, tri/dihydroxycholestanoyl-CoA => choloyl/chenodeoxycholoyl-CoA (M00862)
- Pyrimidine deoxyribonucleotide biosynthesis, UDP => dTTP (M00938)
- Proline degradation, proline => glutamate (M00970)
- Proline metabolism (M00972)
- Guanine ribonucleotide degradation, GMP => Urate (M00959)
- CMP-Neu5Ac/Neu5Gc biosynthesis, animals, UDP-GlcNAc => CMP-Neu5Ac => CMP-Neu5Gc (M00955)
- Betaine metabolism, animals, betaine => glycine (M00974)
- Adenine ribonucleotide degradation, AMP => Urate (M00958)
- NAD biosynthesis, tryptophan => quinolinate => NAD (M00912)
- GDP-L-Fuc biosynthesis, GDP-Man => GDP-L-Fuc (M01016)
- C19-Steroid hormone biosynthesis (androgen backdoor pathway), pregnenolone => androsterone => dihydrotestosterone (M00977)
- GPI-anchor remodeling (M00983)
- UDP-GlcNAc biosynthesis, GlcNAc => UDP-GlcNAc (M01003)
- GDP-Man biosynthesis, Man => GDP-Man (M01015)
- GDP-L-Fuc biosynthesis, L-Fuc => GDP-L-Fuc (M01001)
- GDP-Man biosynthesis, Fru-6P => GDP-Man (M01000)
- C19-Steroid hormone biosynthesis, pregnenolone => testosterone => dihydrotestosterone (M00976)
